Sphingolipid metabolism in Bacillus cereus (strain ATCC 10987)
Subsystem of Path2Models BMID000000141421, a genome-scale metabolic model of Bacillus cereus (strain ATCC 10987). It holds 3 reactions and 1 gene.
The model assigns no subsystems; reactions are grouped by the KEGG pathway of their KEGG reaction, so a group may be only a fragment of its pathway. Arrows are two-way because the pipeline did not curate directions.

1. CDP-choline:N-acylsphingosine cholinephosphotransferase (MNXR26372_i), EC 2.7.8.3
   H(+) + CMP + N-acyl-sphingosylphosphocholine ⇌ N-acylsphingosine + CDP-choline(1-)  (intracellular)
   Genes: BCE_0745
   KEGG R01891

2. Sphingomyelin cholinephosphohydrolase (MNXR25174_i), EC 3.1.4.12, 3.1.4.3
   H2O + N-acyl-sphingosylphosphocholine ⇌ H(+) + N-acylsphingosine + choline phosphate  (intracellular)
   Genes: BCE_0745
   KEGG R02541

3. ceramide:phosphatidylcholine cholinephosphotransferase (MNXR26421_i), EC 2.7.8.27, 2.7.8.3
   N-acylsphingosine + a 1,2-diacyl-sn-glycero-3-phosphocholine ⇌ N-acyl-sphingosylphosphocholine + 1,2-diacyl-sn-glycerol  (intracellular)
   Genes: BCE_0745
   KEGG R08969